AGORA2 Staphylococcus aureus M0192: Citric acid cycle
Organism: Staphylococcus aureus M0192
21 reactions and 21 genes.

1. aconitase (half-reaction A, Citrate hydro-lyase), EC 4.2.1.3
   Citrate <=> cis-Aconitate + H2O  (cytosol)
   Genes: unknown gene and SWW_RS10210

2. aconitase (half-reaction B, Isocitrate hydro-lyase), EC 4.2.1.3
   cis-Aconitate + H2O <=> Isocitrate  (cytosol)
   Genes: SWW_RS10210 and unknown gene

3. isocitrate dehydrogenase NAD irreversible
   Isocitrate + NAD+ => 2-Oxoglutarate + CO2 + NADH  (cytosol)

4. 2-oxoglutarate synthase (rev), EC 1.2.7.3
   CO2 + Reduced ferredoxin + Succinyl-CoA <=> 2-Oxoglutarate + CoA + Oxidized ferredoxin + H+  (cytosol)
   Genes: SWW_RS09905 or SWW_RS09910

5. 2-oxoglutarate dehydrogenase, EC 1.2.4.2
   2-Oxoglutarate + H+ + Thiamine diphosphate => 3-Carboxy-1-hydroxypropyl-ThPP + CO2  (cytosol)
   Genes: 1157014.3.1307_12.peg or 1157014.3.1308_11.peg

6. 3-Carboxy-1-hydroxypropyl-ThPP:lipoamide, EC 1.2.4.2
   3-Carboxy-1-hydroxypropyl-ThPP + lipoamide <=> S-Succinyldihydrolipoamide + Thiamine diphosphate  (cytosol)
   Genes: 1157014.3.1307_12.peg or 1157014.3.1308_11.peg

7. Isocitrate Dehydrogenase (NADP), EC 1.1.1.42
   Isocitrate + NADP+ => 2-Oxoglutarate + CO2 + NADPH  (cytosol)
   Genes: 1157014.3.1586_7.peg

8. Oxaloacetate synthase, reversible, EC 2.3.3.1, 2.3.3.3, 4.1.3.7
   Citrate + CoA + H+ <=> Acetyl-CoA + H2O + Oxaloacetate  (cytosol)
   Genes: 1157014.3.1587.peg

9. Malate Dehydrogenase, EC 1.1.1.299, 1.1.1.37
   L-malate + NAD+ <=> H+ + NADH + Oxaloacetate  (cytosol)
   Genes: 1157014.3.185_38.peg

10. phosphoenolpyruvate carboxykinase, EC 4.1.1.49
   ATP + Oxaloacetate => ADP + CO2 + Phosphoenolpyruvate  (cytosol)
   Genes: 1157014.3.1677_20.peg

11. succinate dehyrdogenase, EC 1.3.99.1
   FADH2 + Ubiquinone-8 <=> FAD + Ubiquinol-8  (cytosol)
   Genes: (SWW_RS09195 and SWW_RS09200) or SWW_RS09190

12. fumarate reductase, EC 1.3.99.1
   Fumarate + Ubiquinol-8 => Ubiquinone-8 + Succinate  (cytosol)

13. succinate dehydrogenase, EC 1.3.5.2
   FAD + Succinate <=> FADH2 + Fumarate  (cytosol)
   Genes: SWW_RS09190 and SWW_RS09195 and SWW_RS09200

14. Fumarase, EC 4.2.1.2
   Fumarate + H2O <=> L-malate  (cytosol)
   Genes: 1157014.3.1737_36.peg

15. (S)-Malate:FAD oxidoreductase, irreversible
   FAD + L-malate => FADH2 + Oxaloacetate  (cytosol)
   Genes: SWW_RS16425 or SWW_RS15245

16. Malate dehydrogenase (ubiquinone 8 as acceptor), EC 1.1.5.4
   L-malate + Ubiquinone-8 => Oxaloacetate + Ubiquinol-8  (cytosol)
   Genes: 1157014.3.2230_40.peg

17. Malate dehydrogenase (menaquinone 8 as acceptor), EC 1.1.5.4
   L-malate + Menaquinone 8 => Menaquinol 8 + Oxaloacetate  (cytosol)
   Genes: 1157014.3.2230_40.peg

18. succinate dehydrogenase (irreversible), EC 1.3.5.2
   Ubiquinone-8 + Succinate => Fumarate + Ubiquinol-8  (cytosol)
   Genes: 1157014.3.1035_32.peg or 1157014.3.1036_27.peg or 1157014.3.1037_28.peg

19. succinate dehydrogenase (irreversible) (menaquinone8)
   Menaquinone 8 + Succinate => Fumarate + Menaquinol 8  (cytosol)
   Genes: 1157014.3.1035_32.peg or 1157014.3.1036_27.peg or 1157014.3.1037_28.peg

20. succinyl-CoA synthetase (ADP-forming), EC 6.2.1.5
   ATP + CoA + Succinate <=> ADP + phosphate + Succinyl-CoA  (cytosol)
   Genes: 1157014.3.1137_21.peg or 1157014.3.1138_20.peg

21. succinyl-CoA:enzyme N6-(dihydrolipoyl)lysine S-succinyltransferase, irreversible
   dihydrolipoamide + Succinyl-CoA => S-Succinyldihydrolipoamide + CoA  (cytosol)
   Genes: 1157014.3.1307_12.peg or 1157014.3.1308_11.peg